AGORA2 Bacillus cereus VD140: Galactose metabolism
Organism: Bacillus cereus VD140
10 reactions and 22 genes.

1. 2-dehydro-3-deoxy-6-phosphogalactonate aldolase (DDPGALA), EC 4.1.2.21
   2-Dehydro-3-deoxy-D-galactonate 6-phosphate ⇌ Glyceraldehyde 3-phosphate + Pyruvate  (cytosol)
   Genes: WP_000532264.1 or IIY_RS27895 or WP_000358062.1

2. Tagatose-bisphosphate aldolase (TGBPA), EC 4.1.2.40
   D-Tagatose 1,6-biphosphate ⇌ Dihydroxyacetone phosphate + Glyceraldehyde 3-phosphate  (cytosol)
   Genes: IIY_RS11635

3. galactose-6-phosphate isomerase (GAL6PI), EC 5.3.1.26
   6-Phospho-D-galactose ⇌ D-Tagatose 6-phosphate  (cytosol)
   Genes: IIY_RS11620 or IIY_RS11625

4. Galactose-1-Phosphate Uridylyltransferase (GALT), EC 2.7.7.10, 2.7.7.64
   D-galactopyranose 1-phosphate + proton + UTP ⇌ Diphosphate + UDP-D-galactose(2-)  (cytosol)
   Genes: IIY_RS28600

5. UDPglucose 4-Epimerase (UDPG4E), EC 5.1.3.2
   UDPglucose ⇌ UDP-D-galactose(2-)  (cytosol)
   Genes: IIY_RS16715 or WP_016117150.1 or IIY_RS27405 or WP_001230831.1 or WP_002102826.1 or IIY_RS28980

6. UTP-Glucose-1-Phosphate Uridylyltransferase (GALU), EC 2.7.7.9
   D-Glucose 1-phosphate + proton + UTP ⇌ Diphosphate + UDPglucose  (cytosol)
   Genes: IIY_RS24835 or WP_000757831.1 or WP_002097988.1 or IIY_RS26520

7. 3-Ketolactose galactohydrolase (KLGH)
   3-Ketolactose + Water ⇌ 3-Keto-beta-D-galactose + beta D-glucose  (cytosol)
   Genes: IIY_RS28975 or WP_016118511.1 or IIY_RS29040

8. b-galactosidase (LACZ), EC 3.2.1.23
   Water + Lactose → D-Galactose + D-glucose  (cytosol)
   Genes: (IIY_RS28975 or WP_016118511.1 or IIY_RS29040) or (IIY_RS29040 or WP_016118511.1 or IIY_RS28975)

9. L-galactose:NAD+ 1-oxidoreductase (LGALOR)
   L-Galactose + Nicotinamide adenine dinucleotide ⇌ L-Galactono-1,4-lactone + proton + Nicotinamide adenine dinucleotide - reduced  (cytosol)
   Genes: WP_016118074.1

10. 1,4-Lactone hydroxyacylhydrolase (LHAH)
   1,4-Lactone + Water ⇌ 4-Hydroxyacid + proton  (cytosol)
   Genes: WP_001254073.1

Genes: WP_000532264.1, IIY_RS27895, WP_000358062.1, IIY_RS11620, IIY_RS11625, IIY_RS28600, IIY_RS24835, WP_000757831.1, WP_002097988.1, IIY_RS26520, IIY_RS28975, WP_016118511.1, IIY_RS29040, WP_016118074.1, WP_001254073.1, IIY_RS11635, IIY_RS16715, WP_016117150.1, IIY_RS27405, WP_001230831.1, WP_002102826.1, IIY_RS28980